One subsystem of pfal_PDHapi_KO (Chenmengpin/computational-biology), a genome-scale metabolic model of Plasmodium falciparum 3D7: 7 reactions and 4 genes.

1. 3-Dehydrosphinganinereductase, EC 1.1.1.102
   3-Dehydrosphinganine + H+ + Nicotinamideadeninedinucleotidephosphate-reduced -> Nicotinamideadeninedinucleotidephosphate + Sphinganine  (cytosol)
   Genes: PF3D7_0409500

2. sphingosineN-acyltransferase
   Palmitoyl-CoA(n-C16:0CoA) + Sphinganine -> N-(hexadecanoyl)-sphinganine(dihydroceramide) + CoenzymeA + H+  (cytosol)
   Genes: (PF3D7_0508200) or (TRAM)

3. sphingosineN-acyltransferase
   Sphinganine + Stearoyl-CoA(n-C18:0CoA) -> N-(octadecanoyl)-sphinganine + CoenzymeA + H+  (cytosol)
   Genes: (PF3D7_0508200) or (TRAM)

4. sphingosineN-acyltransferase
   C24:4-CoA9Z,12Z,15Z,18Z-tetracosatetraenoyl-CoA + Sphinganine -> N-(tetracosanoyl)-sphinganine + CoenzymeA + H+  (cytosol)
   Genes: (PF3D7_0508200) or (TRAM)

5. sphingomyelinphosphodiesterase3,neutralmembrane(neutralsphingomyelinaseII)
   N-(octadecanoyl)-sphing-4-enine-1-phosphocholine + H2O -> N-(octadecanoyl)-sphing-4-enine + Cholinephosphate + H+  (Golgi apparatus)
   Genes: NSM

6. sphingomyelinphosphodiesterase3,neutralmembrane(neutralsphingomyelinaseII)
   N-(tetracosanoyl)-sphing-4-enine-1-phosphocholine + H2O -> N-(tetracosanoyl)-sphing-4-enine + Cholinephosphate + H+  (Golgi apparatus)
   Genes: NSM

7. SMPD3pfg 18 1 16 0
   N-(hexadecanoyl)-sphing-4-enine-1-phosphocholine + H2O -> N-(hexadecanoyl)-sphing-4-enine + Cholinephosphate + H+  (Golgi apparatus)
   Genes: NSM

Subsystem: Sphingomyelin and ceramide metabolism